Glycerophospholipid metabolism in an organism or community that the file does not name
Subsystem of Escherichia_6 (cgj-tang/MAMBO_MCMC_run), a genome-scale metabolic model of an organism or community that the file does not name. It holds 6 reactions and 8 genes.
The model file names no subsystems; reactions are grouped by the subsystem or pathway that their identifiers have in BiGG, VMH, KEGG or MetaCyc, so a group may be only a fragment of its pathway.

1. sn-Glycero-3-phosphoethanolamine glycerophosphohydrolase (rxn01073_c0), EC 3.1.4.2, 3.1.4.46
   H2O + Glycerophosphoethanolamine => Glycerol-3-phosphate + Aminoethanol  (cytosol_0)
   Genes: kb|g.3205.peg.1860

2. sn-Glycerol-3-phosphate:(acceptor) 2-oxidoreductase (rxn00616_c0), EC 1.1.5.3, 1.1.99.5
   FAD + Glycerol-3-phosphate <=> Glycerone-phosphate + FADH2  (cytosol_0)
   Genes: ((kb|g.3205.peg.1666) or (kb|g.3205.peg.1457)) or (kb|g.3205.peg.3396) or (kb|g.3205.peg.1708)

3. sn-Glycerol-3-phosphate:NADP+ 2-oxidoreductase (rxn00612_c0), EC 1.1.1.94
   NADP + Glycerol-3-phosphate <=> NADPH + H+ + Glycerone-phosphate  (cytosol_0)
   Genes: kb|g.3205.peg.651

4. sn-Glycerol-3-phosphate:NAD+ 2-oxidoreductase (rxn00611_c0), EC 1.1.1.8, 1.1.1.94
   NAD + Glycerol-3-phosphate <=> NADH + H+ + Glycerone-phosphate  (cytosol_0)
   Genes: kb|g.3205.peg.651

5. Ethanolamine ammonia-lyase (rxn00539_c0), EC 4.3.1.7
   Aminoethanol => NH3 + Acetaldehyde  (cytosol_0)
   Genes: (kb|g.3205.peg.4113) or (kb|g.3205.peg.4287)

6. sn-Glycero-3-phosphocholine glycerophosphohydrolase (rxn00758_c0), EC 3.1.4.2, 3.1.4.46
   H2O + Glycerophosphocholine => Glycerol-3-phosphate + Choline  (cytosol_0)
   Genes: kb|g.3205.peg.1860

Genes: kb|g.3205.peg.1860, kb|g.3205.peg.1666, kb|g.3205.peg.1457, kb|g.3205.peg.3396, kb|g.3205.peg.1708, kb|g.3205.peg.651, kb|g.3205.peg.4113, kb|g.3205.peg.4287